A KEGG organism pathway
Organism: Granulibacter bethesdensis CGDNIH1 (Prokaryotes > Bacteria > Alphaproteobacteria > Granulibacter)
Projected from a reference pathway through KEGG orthologs, so not all of it need apply to this organism.

Reaction sequence 1
(1) Nitrate => Nitrite. Nitrite + Acceptor + H2O <=> Nitrate + Reduced acceptor (R00798, EC 1.7.99.-). Catalysed by assimilatory nitrate reductase catalytic subunit: GbCGDNIH1_1725.
(2) Nitrite => Ammonia. Ammonia + 3 NAD+ + 2 H2O <=> Nitrite + 3 NADH + 3 H+ (R00787, EC 1.7.1.4). Catalysed by nitrite reductase [NAD(P)H] small subunit: GbCGDNIH1_1726; nitrite reductase [NAD(P)H] large subunit: GbCGDNIH1_1727. Alternatively: Ammonia + 3 NADP+ + 2 H2O <=> Nitrite + 3 NADPH + 3 H+ (R00789, EC 1.7.1.4). Catalysed by nitrite reductase [NAD(P)H] small subunit: GbCGDNIH1_1726; nitrite reductase [NAD(P)H] large subunit: GbCGDNIH1_1727.

The pathway described above: Nitrogen cycle - Granulibacter bethesdensis CGDNIH1
KEGG pathway gbe01310
Class: Pathway map

This map is essentially the same as map00910 Nitrogen metabolism, but an emphasis here is how chemical compounds are transformed as a biogeochemical cycle and how different microorganisms are involved in specific transformation processes represented by KEGG module M numbers. They include: nitrogen fixation of converting atmospheric nitrogen to ammonia by diazotrophs, such as Rhizobium and Klebsiella, nitrification or oxidation of ammonia to nitrite and nitrate by denitrifying bacteria, such as Nitrosospira, denitrification or reduction of nitrate ultimately to molecular nitrogen by denitrifying bacteria, such as Pseudomonas, dissimilatory nitrate reduction from nitrate to ammonia by many bacteria including Enterobacteria, and annamox or anaerobic ammonium oxidation for conversion of nitrite and ammonium ion directly to molecular nitrogen by certain Planctomycetota. In the nitrogen cycle, eukaryotes are involved only in the energy-consuming assimilatory nitrate reduction. More details of organism groups responsible for each transformation step can be viewed from Taxonomy mapping.

Modules complete in this genome
* Assimilatory nitrate reduction, nitrate => ammonia (M00531)
